# Cardiolipin Biosynthesis CL(14:0/20:4(5Z,8Z,11Z,14Z)/18:2(9Z,12Z)/20:3(11Z,14Z,17Z)) (SMP0202126)

Organism: Homo sapiens
Category: Metabolic

## Description
Cardiolipin (CL) is an important component of the inner mitochondrial membrane where it constitutes about 20% of the total lipid composition. It is essential for the optimal function of numerous enzymes that are involved in mitochondrial energy metabolism (Wikipedia). Cardiolipin biosynthesis occurs mainly in the mitochondria, but there also exists an alternative synthesis route for CDP-diacylglycerol that takes place in the endoplasmic reticulum. This second route may supplement this pathway. All membrane-localized enzymes are coloured dark green in the image. First, dihydroxyacetone phosphate (or glycerone phosphate) from glycolysis is used by the cytosolic enzyme glycerol-3-phosphate dehydrogenase [NAD(+)] to synthesize sn-glycerol 3-phosphate. Second, the mitochondrial outer membrane enzyme glycerol-3-phosphate acyltransferase esterifies an acyl-group to the sn-1 position of sn-glycerol 3-phosphate to form 1-acyl-sn-glycerol 3-phosphate (lysophosphatidic acid or LPA). Third, the enzyme 1-acyl-sn-glycerol-3-phosphate acyltransferase converts LPA into phosphatidic acid (PA or 1,2-diacyl-sn-glycerol 3-phosphate) by esterifying an acyl-group to the sn-2 position of the glycerol backbone. PA is then transferred to the inner mitochondrial membrane to continue cardiolipin synthesis. Fourth, magnesium-dependent phosphatidate cytidylyltransferase catalyzes the conversion of PA into CDP-diacylglycerol. Fifth, CDP-diacylglycerol--glycerol-3-phosphate 3-phosphatidyltransferase synthesizes phosphatidylglycerophosphate (PGP). Sixth, phosphatidylglycerophosphatase and protein-tyrosine phosphatase dephosphorylates PGP to form phosphatidylglycerol (PG). Last, cardiolipin synthase catalyzes the synthesis of cardiolipin by transferring a phosphatidyl group from a second CDP-diacylglycerol to PG. It requires a divalent metal cation cofactor.

## Reactions among these elements
1. Dihydroxyacetone phosphate + NADH => Glycerol 3-phosphate + NAD; enzyme: Glycerol-3-phosphate dehydrogenase [NAD(+)], cytoplasmic (GPD1)
2. CDP-DG(14:0/20:4(5Z,8Z,11Z,14Z)) + Glycerol 3-phosphate => PGP(14:0/20:4(5Z,8Z,11Z,14Z)) + Cytidine monophosphate; enzyme: CDP-diacylglycerol--glycerol-3-phosphate 3-phosphatidyltransferase, mitochondrial
3. Tetradecanoyl-CoA  + Glycerol 3-phosphate => Coenzyme A + LysoPA(14:0/0:0); enzyme: Glycerol-3-phosphate acyltransferase (GPAM), glycerol-3-phosphate acyltransferase
4. LysoPA(14:0/0:0) + Arachidonyl-CoA => Coenzyme A + PA(14:0/20:4(5Z,8Z,11Z,14Z)); enzyme: 1-Acyl-sn-glycerol-3-phosphate acyltransferase epsilon

## Proteins
Glycerol-3-phosphate dehydrogenase [NAD(+)], cytoplasmic (GPD1, P21695); 1-Acyl-sn-glycerol-3-phosphate acyltransferase epsilon (AGPAT5, Q9NUQ2); Phosphatidate cytidylyltransferase 2 (CDS2, O95674); CDP-diacylglycerol--glycerol-3-phosphate 3-phosphatidyltransferase, mitochondrial (PGS1, Q32NB8); Phosphatidylglycerophosphatase and protein-tyrosine phosphatase 1 (PTPMT1, Q8WUK0); Cardiolipin synthase (CRLS1, Q9UJA2); Glycerol-3-phosphate acyltransferase

## Genes in the diagram
GPAM

## Metabolites
Arachidonyl-CoA; CDP-DG(14:0/20:4(5Z,8Z,11Z,14Z)); Coenzyme A; Cytidine monophosphate; Cytidine triphosphate; Dihydroxyacetone phosphate; Glycerol 3-phosphate; Hydrogen Ion; LysoPA(14:0/0:0); NAD; NADH; PA(14:0/20:4(5Z,8Z,11Z,14Z)); PG(16:0/16:0); PGP(14:0/20:4(5Z,8Z,11Z,14Z)); Phosphate; Pyrophosphate; Tetradecanoyl-CoA ; Water

## References
PMID 16678169, PMID 21173190, PMID 22409430, PMID 16460752, PMID 24549054, PMID 7772607, PMID 14702039, PMID 17974005